# C5-Branched dibasic acid metabolism - Cellulomonas sp. C5510
KEGG pathway celc00660
Organism: Cellulomonas sp. C5510 (Prokaryotes > Bacteria > Actinomycetota > Cellulomonas)
Genes are placed on KEGG's reference pathway by orthology. The organism may not use every step.
Class: Metabolism > Carbohydrate metabolism

[Isoleucine biosynthesis, pyruvate => 2-oxobutanoate (module M00535, partly present)]
1) Pyruvate => (R)-2-Methylmalate. Reaction R07399. No gene is listed for this step.
2) (R)-2-Methylmalate <=> 2-Methylmaleate. (R)-2-Methylmalate <=> 2-Methylmaleate + H2O (R03896, EC 4.2.1.35). Catalysed by 3-isopropylmalate/(R)-2-methylmalate dehydratase large subunit: leuC (K5O09_05560); 3-isopropylmalate/(R)-2-methylmalate dehydratase small subunit: leuD (K5O09_05565).
3) 2-Methylmaleate <=> D-erythro-3-Methylmalate. 2-Methylmaleate + H2O <=> D-erythro-3-Methylmalate (R03898, EC 4.2.1.35). Catalysed by 3-isopropylmalate/(R)-2-methylmalate dehydratase large subunit: leuC; 3-isopropylmalate/(R)-2-methylmalate dehydratase small subunit: leuD.
4) D-erythro-3-Methylmalate <=> 2-Oxobutanoate. 2-Oxobutanoate + CO2 + NADH + H+ <=> D-erythro-3-Methylmalate + NAD+ (R00994, EC 1.1.1.85). Catalysed by 3-isopropylmalate dehydrogenase: K5O09_05250.

[Further reactions]
Pyruvate => (S)-2-Acetolactate. (S)-2-Acetolactate + CO2 <=> 2 Pyruvate (R00226, EC 2.2.1.6). Catalysed by acetolactate synthase I/II/III large subunit: K5O09_05230; acetolactate synthase I/III small subunit: ilvN (K5O09_05235).
Itaconate <=> Itaconyl-CoA. ATP + Itaconate + CoA <=> ADP + Orthophosphate + Itaconyl-CoA (R02404, EC 6.2.1.5). Catalysed by succinyl-CoA synthetase alpha subunit: sucD (K5O09_14440); succinyl-CoA synthetase beta subunit: sucC (K5O09_14445).
